Biosynthesis of amino acids - Trifolium pratense (red clover)
KEGG pathway tpra01230
Organism: Trifolium pratense (red clover) (Eukaryotes > Plants > Eudicots > Pea family)
Derived from the reference map by orthology, which does not show that the pathway is active here.
Class: Pathway map

This map presents a modular architecture of the biosynthesis pathways of twenty amino acids, which may be viewed as consisting of the core part and its extensions. The core part is the KEGG module for conversion of three-carbon compounds from glyceraldehyde-3P to pyruvate, together with the pathways around serine and glycine. This KEGG module is the most conserved one in the KEGG MODULE database and is found in almost all the completely sequenced genomes. The extensions are the pathways containing the reaction modules RM001, RM033, RM032, and RM002 for biosynthesis of branched-chain amino acids (left) and basic amino acids (bottom), and the pathways for biosynthesis of histidine and aromatic amino acids (top right). It is interesting to note that the so-called essential amino acids that cannot be synthesized in human and other organisms generally appear in these extensions. Furthermore, the bottom extension of basic amino acids appears to be most divergent containing multiple pathways for lysine biosynthesis and multiple gene sets for arginine biosynthesis.

Valine/isoleucine biosynthesis, pyruvate => valine / 2-oxobutanoate => isoleucine (module M00019, complete in this genome)
1. Pyruvate => (S)-2-Acetolactate. (S)-2-Acetolactate + CO2 <=> 2 Pyruvate (R00226, EC 2.2.1.6). Catalysed by acetolactate synthase I/II/III large subunit: 123907083, 123918028; acetolactate synthase I/III small subunit: 123917809.
2. (S)-2-Acetolactate <=> 3-Hydroxy-3-methyl-2-oxobutanoic acid (R05071, EC 1.1.1.86). Catalysed by ketol-acid reductoisomerase: 123893953, 123917599.
3. 3-Hydroxy-3-methyl-2-oxobutanoic acid => (R)-2,3-Dihydroxy-3-methylbutanoate. (R)-2,3-Dihydroxy-3-methylbutanoate + NADP+ <=> 3-Hydroxy-3-methyl-2-oxobutanoic acid + NADPH + H+ (R04440, EC 1.1.1.86). Catalysed by ketol-acid reductoisomerase: 123893953, 123917599.
* Alternative to steps 2-3: (S)-2-Acetolactate => (R)-2,3-Dihydroxy-3-methylbutanoate. (R)-2,3-Dihydroxy-3-methylbutanoate + NADP+ <=> (S)-2-Acetolactate + NADPH + H+ (R04439, EC 1.1.1.86). Catalysed by ketol-acid reductoisomerase: 123893953, 123917599.
4. (R)-2,3-Dihydroxy-3-methylbutanoate => 3-Methyl-2-oxobutanoic acid. (R)-2,3-Dihydroxy-3-methylbutanoate <=> 3-Methyl-2-oxobutanoic acid + H2O (R04441, EC 4.2.1.9). Catalysed by dihydroxy-acid dehydratase: 123897502.
5. 3-Methyl-2-oxobutanoic acid <=> L-Valine. L-Valine + 2-Oxoglutarate <=> 3-Methyl-2-oxobutanoic acid + L-Glutamate (R01214, EC 2.6.1.42). Catalysed by branched-chain amino acid aminotransferase: 123894257, 123908051, 123918101, 123918106.
6. New starting compound: 2-Oxobutanoate => (S)-2-Aceto-2-hydroxybutanoate. Pyruvate + 2-Oxobutanoate <=> (S)-2-Aceto-2-hydroxybutanoate + CO2 (R08648, EC 2.2.1.6). Catalysed by acetolactate synthase I/II/III large subunit: 123907083, 123918028; acetolactate synthase I/III small subunit: 123917809.
7. (S)-2-Aceto-2-hydroxybutanoate <=> (R)-3-Hydroxy-3-methyl-2-oxopentanoate (R05069, EC 1.1.1.86). Catalysed by ketol-acid reductoisomerase: 123893953, 123917599.
8. (R)-3-Hydroxy-3-methyl-2-oxopentanoate => (R)-2,3-Dihydroxy-3-methylpentanoate. (R)-2,3-Dihydroxy-3-methylpentanoate + NADP+ <=> (R)-3-Hydroxy-3-methyl-2-oxopentanoate + NADPH + H+ (R05068, EC 1.1.1.86). Catalysed by ketol-acid reductoisomerase: 123893953, 123917599.
9. (R)-2,3-Dihydroxy-3-methylpentanoate => (S)-3-Methyl-2-oxopentanoic acid. (R)-2,3-Dihydroxy-3-methylpentanoate <=> (S)-3-Methyl-2-oxopentanoic acid + H2O (R05070, EC 4.2.1.9). Catalysed by dihydroxy-acid dehydratase: 123897502.
10. (S)-3-Methyl-2-oxopentanoic acid <=> L-Isoleucine. L-Isoleucine + 2-Oxoglutarate <=> (S)-3-Methyl-2-oxopentanoic acid + L-Glutamate (R02199, EC 2.6.1.42). Catalysed by branched-chain amino acid aminotransferase: 123894257, 123908051, 123918101, 123918106.

Lysine biosynthesis, DAP aminotransferase pathway, aspartate => lysine (module M00527, complete in this genome)
1. L-Aspartate => 4-Phospho-L-aspartate. ATP + L-Aspartate <=> ADP + 4-Phospho-L-aspartate (R00480, EC 2.7.2.4). Catalysed by aspartate kinase: 123888159, 123907371; bifunctional aspartokinase / homoserine dehydrogenase 1: 123905207, 123914225.
2. 4-Phospho-L-aspartate => L-Aspartate 4-semialdehyde. L-Aspartate 4-semialdehyde + Orthophosphate + NADP+ <=> 4-Phospho-L-aspartate + NADPH + H+ (R02291, EC 1.2.1.11). Catalysed by aspartate-semialdehyde dehydrogenase: 123918418.
3. L-Aspartate 4-semialdehyde => (2S,4S)-4-Hydroxy-2,3,4,5-tetrahydrodipicolinate. L-Aspartate 4-semialdehyde + Pyruvate <=> (2S,4S)-4-Hydroxy-2,3,4,5-tetrahydrodipicolinate + H2O (R10147, EC 4.3.3.7). Catalysed by 4-hydroxy-tetrahydrodipicolinate synthase: 123892617, 123892789, 123896895, 123898793, 123899592.
4. (2S,4S)-4-Hydroxy-2,3,4,5-tetrahydrodipicolinate => 2,3,4,5-Tetrahydrodipicolinate. 2,3,4,5-Tetrahydrodipicolinate + NAD+ + H2O <=> (2S,4S)-4-Hydroxy-2,3,4,5-tetrahydrodipicolinate + NADH + H+ (R04198, EC 1.17.1.8). Catalysed by 4-hydroxy-tetrahydrodipicolinate reductase: 123885643. Alternatively: 2,3,4,5-Tetrahydrodipicolinate + NADP+ + H2O <=> (2S,4S)-4-Hydroxy-2,3,4,5-tetrahydrodipicolinate + NADPH + H+ (R04199, EC 1.17.1.8). Catalysed by 4-hydroxy-tetrahydrodipicolinate reductase: 123885643.
5. 2,3,4,5-Tetrahydrodipicolinate => LL-2,6-Diaminoheptanedioate. LL-2,6-Diaminoheptanedioate + 2-Oxoglutarate <=> 2,3,4,5-Tetrahydrodipicolinate + L-Glutamate + H2O (R07613, EC 2.6.1.83). Catalysed by LL-diaminopimelate aminotransferase: 123908585, 123910636, 123918097, 123918099.
6. LL-2,6-Diaminoheptanedioate <=> meso-2,6-Diaminoheptanedioate (R02735, EC 5.1.1.7). Catalysed by diaminopimelate epimerase: 123888549.
7. meso-2,6-Diaminoheptanedioate => L-Lysine. meso-2,6-Diaminoheptanedioate <=> L-Lysine + CO2 (R00451, EC 4.1.1.20). Catalysed by diaminopimelate decarboxylase: 123907978.

Histidine biosynthesis, PRPP => histidine (module M00026, complete in this genome)
1. 5-Phospho-alpha-D-ribose 1-diphosphate => 1-(5-Phospho-D-ribosyl)-ATP. 1-(5-Phospho-D-ribosyl)-ATP + Diphosphate <=> ATP + 5-Phospho-alpha-D-ribose 1-diphosphate (R01071, EC 2.4.2.17). Catalysed by ATP phosphoribosyltransferase: 123906930.
2. 1-(5-Phospho-D-ribosyl)-ATP => Phosphoribosyl-AMP. 1-(5-Phospho-D-ribosyl)-ATP + H2O <=> Phosphoribosyl-AMP + Diphosphate (R04035, EC 3.6.1.31). Catalysed by phosphoribosyl-AMP cyclohydrolase / phosphoribosyl-ATP pyrophosphohydrolase: 123892604.
3. Phosphoribosyl-AMP => 5-(5-Phospho-D-ribosylaminoformimino)-1-(5-phosphoribosyl)-imidazole-4-carboxamide. Phosphoribosyl-AMP + H2O <=> 5-(5-Phospho-D-ribosylaminoformimino)-1-(5-phosphoribosyl)-imidazole-4-carboxamide (R04037, EC 3.5.4.19). Catalysed by phosphoribosyl-AMP cyclohydrolase / phosphoribosyl-ATP pyrophosphohydrolase: 123892604.
4. 5-(5-Phospho-D-ribosylaminoformimino)-1-(5-phosphoribosyl)-imidazole-4-carboxamide <=> N-(5'-Phospho-D-1'-ribulosylformimino)-5-amino-1-(5''-phospho-D-ribosyl)-4-imidazolecarboxamide (R04640, EC 5.3.1.16). Catalysed by phosphoribosylformimino-5-aminoimidazole carboxamide ribotide isomerase: 123899391.
5. N-(5'-Phospho-D-1'-ribulosylformimino)-5-amino-1-(5''-phospho-D-ribosyl)-4-imidazolecarboxamide => D-erythro-1-(Imidazol-4-yl)glycerol 3-phosphate. N-(5'-Phospho-D-1'-ribulosylformimino)-5-amino-1-(5''-phospho-D-ribosyl)-4-imidazolecarboxamide + L-Glutamine <=> D-erythro-1-(Imidazol-4-yl)glycerol 3-phosphate + 1-(5'-Phosphoribosyl)-5-amino-4-imidazolecarboxamide + L-Glutamate (R04558, EC 4.3.2.10). Catalysed by imidazole glycerol-phosphate synthase: 123907347, 123914426.
6. D-erythro-1-(Imidazol-4-yl)glycerol 3-phosphate => 3-(Imidazol-4-yl)-2-oxopropyl phosphate. D-erythro-1-(Imidazol-4-yl)glycerol 3-phosphate <=> 3-(Imidazol-4-yl)-2-oxopropyl phosphate + H2O (R03457, EC 4.2.1.19). Catalysed by imidazoleglycerol-phosphate dehydratase: 123883254, 123897145.
7. 3-(Imidazol-4-yl)-2-oxopropyl phosphate => L-Histidinol phosphate. L-Histidinol phosphate + 2-Oxoglutarate <=> 3-(Imidazol-4-yl)-2-oxopropyl phosphate + L-Glutamate (R03243, EC 2.6.1.9). Catalysed by histidinol-phosphate aminotransferase: 123907135.
8. L-Histidinol phosphate => L-Histidinol. L-Histidinol phosphate + H2O <=> L-Histidinol + Orthophosphate (R03013, EC 3.1.3.15). Catalysed by inositol-phosphate phosphatase / L-galactose 1-phosphate phosphatase / histidinol-phosphatase: 123899510.
9. L-Histidinol => L-Histidinal. L-Histidinol + NAD+ <=> L-Histidinal + NADH + H+ (R03012, EC 1.1.1.23). Catalysed by histidinol dehydrogenase: 123896805.
10. L-Histidinal => L-Histidine. L-Histidinal + H2O + NAD+ <=> L-Histidine + NADH + H+ (R01163, EC 1.1.1.23). Catalysed by histidinol dehydrogenase: 123896805.

Tryptophan biosynthesis, chorismate => tryptophan (module M00023, complete in this genome)
1. Chorismate => Anthranilate. Chorismate + Ammonia <=> Anthranilate + Pyruvate + H2O (R00985, EC 4.1.3.27). Catalysed by anthranilate synthase component I: 123894756, 123901441; anthranilate synthase component II: 123901641. Alternatively: Chorismate + L-Glutamine <=> Anthranilate + Pyruvate + L-Glutamate (R00986, EC 4.1.3.27). Catalysed by anthranilate synthase component I: 123894756, 123901441; anthranilate synthase component II: 123901641.
2. Anthranilate => N-(5-Phospho-D-ribosyl)anthranilate. N-(5-Phospho-D-ribosyl)anthranilate + Diphosphate <=> Anthranilate + 5-Phospho-alpha-D-ribose 1-diphosphate (R01073, EC 2.4.2.18). Catalysed by anthranilate phosphoribosyltransferase: 123914486, 123915739.
3. N-(5-Phospho-D-ribosyl)anthranilate <=> 1-(2-Carboxyphenylamino)-1-deoxy-D-ribulose 5-phosphate (R03509, EC 5.3.1.24). Catalysed by phosphoribosylanthranilate isomerase: 123894790.
4. 1-(2-Carboxyphenylamino)-1-deoxy-D-ribulose 5-phosphate => Indoleglycerol phosphate. 1-(2-Carboxyphenylamino)-1-deoxy-D-ribulose 5-phosphate <=> Indoleglycerol phosphate + CO2 + H2O (R03508, EC 4.1.1.48). Catalysed by indole-3-glycerol phosphate synthase: 123921432.
5. Indoleglycerol phosphate => L-Tryptophan. L-Serine + Indoleglycerol phosphate <=> L-Tryptophan + D-Glyceraldehyde 3-phosphate + H2O (R02722, EC 4.2.1.20). Catalysed by tryptophan synthase alpha chain: 123889900, 123889999; tryptophan synthase beta chain: 123909895, 123917165, 123917179; tryptophan synthase beta chain: 123909866.

Ornithine biosynthesis, glutamate => ornithine (module M00028, complete in this genome)
1. L-Glutamate => N-Acetyl-L-glutamate. Acetyl-CoA + L-Glutamate <=> CoA + N-Acetyl-L-glutamate (R00259, EC 2.3.1.1). Catalysed by glutamate N-acetyltransferase / amino-acid N-acetyltransferase: 123914237; amino-acid N-acetyltransferase: 123906309.
2. N-Acetyl-L-glutamate => N-Acetyl-L-glutamate 5-phosphate. ATP + N-Acetyl-L-glutamate <=> ADP + N-Acetyl-L-glutamate 5-phosphate (R02649, EC 2.7.2.8). Catalysed by acetylglutamate kinase: 123899498.
3. N-Acetyl-L-glutamate 5-phosphate => N-Acetyl-L-glutamate 5-semialdehyde. N-Acetyl-L-glutamate 5-semialdehyde + Orthophosphate + NADP+ <=> N-Acetyl-L-glutamate 5-phosphate + NADPH + H+ (R03443, EC 1.2.1.38). Catalysed by N-acetyl-gamma-glutamyl-phosphate reductase: 123884626, 123901637.
4. N-Acetyl-L-glutamate 5-semialdehyde => N-Acetylornithine. N-Acetylornithine + 2-Oxoglutarate <=> N-Acetyl-L-glutamate 5-semialdehyde + L-Glutamate (R02283, EC 2.6.1.11). Catalysed by acetylornithine aminotransferase: 123883341, 123885775, 123890011.
5. N-Acetylornithine => L-Ornithine. N-Acetylornithine + H2O <=> Acetate + L-Ornithine (R00669, EC 3.5.1.14, 3.5.1.16). Catalysed by acetylornithine deacetylase: 123908859, 123909100, 123910007, 123910182; aminoacylase: 123907384, 123921897. Alternatively: N-Acetylornithine + L-Glutamate <=> L-Ornithine + N-Acetyl-L-glutamate (R02282, EC 2.3.1.35). Catalysed by glutamate N-acetyltransferase / amino-acid N-acetyltransferase: 123914237.

Glycolysis, core module involving three-carbon compounds (module M00002, complete in this genome)
1. Glycerone phosphate <=> D-Glyceraldehyde 3-phosphate. D-Glyceraldehyde 3-phosphate <=> Glycerone phosphate (R01015, EC 5.3.1.1). Catalysed by triosephosphate isomerase (TIM): 123888725, 123897178, 123897257.
2. D-Glyceraldehyde 3-phosphate <=> 3-Phospho-D-glyceroyl phosphate. D-Glyceraldehyde 3-phosphate + Orthophosphate + NAD+ <=> 3-Phospho-D-glyceroyl phosphate + NADH + H+ (R01061, EC 1.2.1.12). Catalysed by glyceraldehyde 3-phosphate dehydrogenase (phosphorylating): 123883502, 123887407, 123893901, 123911348.
3. 3-Phospho-D-glyceroyl phosphate <=> 3-Phospho-D-glycerate. ATP + 3-Phospho-D-glycerate <=> ADP + 3-Phospho-D-glyceroyl phosphate (R01512, EC 2.7.2.3). Catalysed by phosphoglycerate kinase: 123893912, 123893913, 123910912.
4. 3-Phospho-D-glycerate <=> 2-Phospho-D-glycerate. 2-Phospho-D-glycerate <=> 3-Phospho-D-glycerate (R01518, EC 5.4.2.11, 5.4.2.12). Catalysed by 2,3-bisphosphoglycerate-dependent phosphoglycerate mutase: 123896955; 2,3-bisphosphoglycerate-independent phosphoglycerate mutase: 123889335, 123892814; 2,3-bisphosphoglycerate-dependent phosphoglycerate mutase: 123881597, 123881599, 123881600.
5. 2-Phospho-D-glycerate <=> Phosphoenolpyruvate. 2-Phospho-D-glycerate <=> Phosphoenolpyruvate + H2O (R00658, EC 4.2.1.11). Catalysed by enolase 1/2/3: 123890430, 123911499, 123913711, 123913859, 123919829, 123921702.
6. Phosphoenolpyruvate => Pyruvate. ATP + Pyruvate <=> ADP + Phosphoenolpyruvate (R00200, EC 2.7.1.40). Catalysed by pyruvate kinase: 123882124, 123888716, 123890442, 123903499, 123904378, 123904610, 123905778, 123906682, 123908020, 123911338, 123913527, 123920613.

Threonine biosynthesis, aspartate => homoserine => threonine (module M00018, complete in this genome)
1. L-Aspartate => 4-Phospho-L-aspartate. Reaction R00480 (123888159, 123907371, 123905207, 123914225), as in step 1 of module M00527.
2. 4-Phospho-L-aspartate => L-Aspartate 4-semialdehyde. Reaction R02291 (123918418), as in step 2 of module M00527.
3. L-Aspartate 4-semialdehyde => L-Homoserine. L-Homoserine + NAD+ <=> L-Aspartate 4-semialdehyde + NADH + H+ (R01773, EC 1.1.1.3). Catalysed by bifunctional aspartokinase / homoserine dehydrogenase 1: 123905207, 123914225. Alternatively: L-Homoserine + NADP+ <=> L-Aspartate 4-semialdehyde + NADPH + H+ (R01775, EC 1.1.1.3). Catalysed by bifunctional aspartokinase / homoserine dehydrogenase 1: 123905207, 123914225.
4. L-Homoserine => O-Phospho-L-homoserine. ATP + L-Homoserine <=> ADP + O-Phospho-L-homoserine (R01771, EC 2.7.1.39). Catalysed by homoserine kinase: 123915934, 123919592.
5. O-Phospho-L-homoserine => L-Threonine. O-Phospho-L-homoserine + H2O <=> L-Threonine + Orthophosphate (R01466, EC 4.2.3.1). Catalysed by threonine synthase: 123894103, 123907003.

Pentose phosphate pathway, non-oxidative phase, fructose-6P => ribose-5P (module M00007, complete in this genome)
1. D-Fructose 6-phosphate + D-Glyceraldehyde 3-phosphate <=> D-Erythrose 4-phosphate + D-Xylulose 5-phosphate (R01067, EC 2.2.1.1). Catalysed by transketolase: 123910668, 123920233.
2. D-Erythrose 4-phosphate + D-Fructose 6-phosphate <=> Sedoheptulose 7-phosphate + D-Glyceraldehyde 3-phosphate. Sedoheptulose 7-phosphate + D-Glyceraldehyde 3-phosphate <=> D-Erythrose 4-phosphate + D-Fructose 6-phosphate (R08575, EC 2.2.1.2). Catalysed by transaldolase: 123884503, 123890757, 123916043.
3. Sedoheptulose 7-phosphate + D-Glyceraldehyde 3-phosphate <=> D-Ribose 5-phosphate + D-Xylulose 5-phosphate (R01641, EC 2.2.1.1). Catalysed by transketolase: 123910668, 123920233.
4. D-Xylulose 5-phosphate <=> D-Ribulose 5-phosphate. D-Ribulose 5-phosphate <=> D-Xylulose 5-phosphate (R01529, EC 5.1.3.1). Catalysed by ribulose-phosphate 3-epimerase: 123883037, 123891375.
5. D-Ribulose 5-phosphate <=> D-Ribose 5-phosphate. D-Ribose 5-phosphate <=> D-Ribulose 5-phosphate (R01056, EC 5.3.1.6). Catalysed by ribose 5-phosphate isomerase A: 123884932, 123890824, 123902741.

Citrate cycle, first carbon oxidation, oxaloacetate => 2-oxoglutarate (module M00010, complete in this genome)
1. Oxaloacetate + Acetyl-CoA => Citrate. Citrate + CoA <=> Acetyl-CoA + H2O + Oxaloacetate (R00351, EC 2.3.3.1). Catalysed by citrate synthase: 123882239, 123899964, 123917191.
2. Citrate => Isocitrate. Citrate <=> cis-Aconitate + H2O (R01325, EC 4.2.1.3). Catalysed by aconitate hydratase: 123893094, 123897459, 123897509, 123908006, 123920304. Then: Isocitrate <=> cis-Aconitate + H2O (R01900, EC 4.2.1.3). Catalysed by aconitate hydratase: 123893094, 123897459, 123897509, 123908006, 123920304. Alternatively: Citrate <=> Isocitrate (R01324, EC 4.2.1.3). Catalysed by aconitate hydratase: 123893094, 123897459, 123897509, 123908006, 123920304.
3. Isocitrate => 2-Oxoglutarate. Isocitrate + NADP+ <=> Oxalosuccinate + NADPH + H+ (R01899, EC 1.1.1.42). Catalysed by isocitrate dehydrogenase: 123893853, 123906615, 123920782. Then: Oxalosuccinate <=> 2-Oxoglutarate + CO2 (R00268, EC 1.1.1.42). Catalysed by isocitrate dehydrogenase: 123893853, 123906615, 123920782. Alternatively: Isocitrate + NADP+ <=> 2-Oxoglutarate + CO2 + NADPH + H+ (R00267, EC 1.1.1.42). Catalysed by isocitrate dehydrogenase: 123893853, 123906615, 123920782. Alternatively: Isocitrate + NAD+ <=> 2-Oxoglutarate + CO2 + NADH + H+ (R00709, EC 1.1.1.41). Catalysed by isocitrate dehydrogenase (NAD+): 123882446, 123905637, 123907079, 123915868.

Phenylalanine biosynthesis, chorismate => arogenate => phenylalanine (module M00910, complete in this genome)
1. Chorismate <=> Prephenate (R01715, EC 5.4.99.5). Catalysed by chorismate mutase: 123900140, 123905082, 123905682, 123915964.
2. Prephenate => L-Arogenate. Oxaloacetate + L-Arogenate <=> L-Aspartate + Prephenate (R01731, EC 2.6.1.78). Catalysed by bifunctional aspartate aminotransferase and glutamate/aspartate-prephenate aminotransferase: 123915658. Alternatively: L-Arogenate + 2-Oxoglutarate <=> Prephenate + L-Glutamate (R07276, EC 2.6.1.79). Catalysed by bifunctional aspartate aminotransferase and glutamate/aspartate-prephenate aminotransferase: 123915658.
3. L-Arogenate => L-Phenylalanine. L-Arogenate <=> L-Phenylalanine + H2O + CO2 (R00691, EC 4.2.1.51, 4.2.1.91). Catalysed by arogenate/prephenate dehydratase: 123895488, 123898799, 123899504, 123899525, 123910829, 123921657, 123924088, 123924641.

Serine biosynthesis, glycerate-3P => serine (module M00020, complete in this genome)
1. 3-Phospho-D-glycerate <=> 3-Phosphonooxypyruvate. 3-Phospho-D-glycerate + NAD+ <=> 3-Phosphonooxypyruvate + NADH + H+ (R01513, EC 1.1.1.95). Catalysed by D-3-phosphoglycerate dehydrogenase / 2-oxoglutarate reductase: 123882143, 123902771.
2. 3-Phosphonooxypyruvate <=> O-Phospho-L-serine. O-Phospho-L-serine + 2-Oxoglutarate <=> 3-Phosphonooxypyruvate + L-Glutamate (R04173, EC 2.6.1.52). Catalysed by phosphoserine aminotransferase: 123882447, 123905640.
3. O-Phospho-L-serine => L-Serine. O-Phospho-L-serine + H2O <=> L-Serine + Orthophosphate (R00582, EC 3.1.3.3). Catalysed by phosphoserine phosphatase: 123890672, 123917500.

Proline biosynthesis, glutamate => proline (module M00015, complete in this genome)
1. L-Glutamate => L-Glutamyl 5-phosphate. ATP + L-Glutamate <=> ADP + L-Glutamyl 5-phosphate (R00239, EC 2.7.2.11). Catalysed by delta-1-pyrroline-5-carboxylate synthetase: 123889273, 123918204, 123919541.
2. L-Glutamyl 5-phosphate => L-Glutamate 5-semialdehyde. L-Glutamate 5-semialdehyde + Orthophosphate + NADP+ <=> L-Glutamyl 5-phosphate + NADPH + H+ (R03313, EC 1.2.1.41). Catalysed by delta-1-pyrroline-5-carboxylate synthetase: 123889273, 123918204, 123919541.
3. L-Glutamate 5-semialdehyde => (S)-1-Pyrroline-5-carboxylate. L-Glutamate 5-semialdehyde <=> (S)-1-Pyrroline-5-carboxylate + H2O (R03314). Non-enzymatic.
4. (S)-1-Pyrroline-5-carboxylate => L-Proline. L-Proline + NADP+ <=> (S)-1-Pyrroline-5-carboxylate + NADPH + H+ (R01251, EC 1.5.1.2). Catalysed by pyrroline-5-carboxylate reductase: 123890668.

Arginine biosynthesis, ornithine => arginine (module M00844, complete in this genome)
1. Carbamoyl phosphate + L-Ornithine => L-Citrulline. Carbamoyl phosphate + L-Ornithine <=> Orthophosphate + L-Citrulline (R01398, EC 2.1.3.3). Catalysed by ornithine carbamoyltransferase: 123886563, 123895706.
2. L-Citrulline + L-Aspartate => N-(L-Arginino)succinate. ATP + L-Citrulline + L-Aspartate <=> AMP + Diphosphate + N-(L-Arginino)succinate (R01954, EC 6.3.4.5). Catalysed by argininosuccinate synthase: 123887319, 123897013.
3. N-(L-Arginino)succinate => L-Arginine + Fumarate. N-(L-Arginino)succinate <=> Fumarate + L-Arginine (R01086, EC 4.3.2.1). Catalysed by argininosuccinate lyase: 123915694.

Cysteine biosynthesis, serine => cysteine (module M00021, complete in this genome)
1. L-Serine => O-Acetyl-L-serine. L-Serine + Acetyl-CoA <=> O-Acetyl-L-serine + CoA (R00586, EC 2.3.1.30). Catalysed by serine O-acetyltransferase: 123884667, 123885731, 123905638, 123912941, 123923594.
2. O-Acetyl-L-serine + Hydrogen sulfide => L-Cysteine. O-Acetyl-L-serine + Hydrogen sulfide <=> L-Cysteine + Acetate (R00897, EC 2.5.1.47). Catalysed by cysteine synthase: 123883295, 123893897, 123903087, 123903088, 123903089, 123903090, 123907864, 123921261, 123924263, 123924264; L-3-cyanoalanine synthase/ cysteine synthase: 123888212, 123923198.

Methionine biosynthesis, aspartate => homoserine => methionine (module M00017, partly present)
1. L-Aspartate => 4-Phospho-L-aspartate. Reaction R00480 (123888159, 123907371, 123905207, 123914225), as in step 1 of module M00527.
2. 4-Phospho-L-aspartate => L-Aspartate 4-semialdehyde. Reaction R02291 (123918418), as in step 2 of module M00527.
3. L-Aspartate 4-semialdehyde => L-Homoserine. Reaction R01773 (123905207, 123914225), as in step 3 of module M00018. Alternatively: Reaction R01775 (123905207, 123914225), as in step 3 of module M00018.
4. L-Homoserine => O-Succinyl-L-homoserine. Reaction R01777. No gene is listed for this step.
5. O-Succinyl-L-homoserine => L-Cystathionine. O-Succinyl-L-homoserine + L-Cysteine <=> L-Cystathionine + Succinate (R03260, EC 2.5.1.48). Catalysed by cystathionine gamma-synthase: 123888706, 123905714.
6. From the product of step 3: L-Homoserine => O-Phospho-L-homoserine. Reaction R01771 (123915934, 123919592), as in step 4 of module M00018.
7. O-Phospho-L-homoserine => L-Cystathionine. Reaction R13363. No gene is listed for this step.
8. L-Cystathionine => L-Homocysteine. L-Cystathionine + H2O <=> L-Homocysteine + Ammonia + Pyruvate (R01286, EC 4.4.1.13). Catalysed by cysteine-S-conjugate beta-lyase: 123907142.
9. L-Homocysteine => L-Methionine. 5-Methyltetrahydropteroyltri-L-glutamate + L-Homocysteine <=> Tetrahydropteroyltri-L-glutamate + L-Methionine (R04405, EC 2.1.1.14). Catalysed by 5-methyltetrahydropteroyltriglutamate--homocysteine methyltransferase: 123883388, 123890120, 123909968.

Shikimate pathway, phosphoenolpyruvate + erythrose-4P => chorismate (module M00022, partly present)
1. Phosphoenolpyruvate + D-Erythrose 4-phosphate => 2-Dehydro-3-deoxy-D-arabino-heptonate 7-phosphate. Phosphoenolpyruvate + D-Erythrose 4-phosphate + H2O <=> 2-Dehydro-3-deoxy-D-arabino-heptonate 7-phosphate + Orthophosphate (R01826, EC 2.5.1.54). Catalysed by 3-deoxy-7-phosphoheptulonate synthase: 123906767, 123908005, 123910612, 123911152.
2. 2-Dehydro-3-deoxy-D-arabino-heptonate 7-phosphate => 3-Dehydroquinate. 2-Dehydro-3-deoxy-D-arabino-heptonate 7-phosphate <=> 3-Dehydroquinate + Orthophosphate (R03083, EC 4.2.3.4). Catalysed by 3-dehydroquinate synthase: 123905649.
3. 3-Dehydroquinate => 3-Dehydroshikimate. 3-Dehydroquinate <=> 3-Dehydroshikimate + H2O (R03084, EC 4.2.1.10). Catalysed by 3-dehydroquinate dehydratase / shikimate dehydrogenase: 123913586.
4. 3-Dehydroshikimate => Shikimate. Shikimate + NADP+ <=> 3-Dehydroshikimate + NADPH + H+ (R02413, EC 1.1.1.25). Catalysed by 3-dehydroquinate dehydratase / shikimate dehydrogenase: 123913586.
5. Shikimate => Shikimate 3-phosphate. Reaction R02412. No gene is listed for this step.
6. Shikimate 3-phosphate => 5-O-(1-Carboxyvinyl)-3-phosphoshikimate. Phosphoenolpyruvate + Shikimate 3-phosphate <=> Orthophosphate + 5-O-(1-Carboxyvinyl)-3-phosphoshikimate (R03460, EC 2.5.1.19). Catalysed by 3-phosphoshikimate 1-carboxyvinyltransferase: 123920232.
7. 5-O-(1-Carboxyvinyl)-3-phosphoshikimate => Chorismate. 5-O-(1-Carboxyvinyl)-3-phosphoshikimate <=> Chorismate + Orthophosphate (R01714, EC 4.2.3.5). Catalysed by chorismate synthase: 123919395.

Phenylalanine biosynthesis, chorismate => phenylpyruvate => phenylalanine (module M00024, partly present)
1. Chorismate => Prephenate. Reaction R01715 (123900140, 123905082, 123905682, 123915964), as in step 1 of module M00910.
2. Prephenate => Phenylpyruvate. Prephenate <=> Phenylpyruvate + H2O + CO2 (R01373, EC 4.2.1.51, 4.2.1.91). Catalysed by arogenate/prephenate dehydratase: 123895488, 123898799, 123899504, 123899525, 123910829, 123921657, 123924088, 123924641.
3. Phenylpyruvate => L-Phenylalanine. L-Phenylalanine + 2-Oxoglutarate <=> Phenylpyruvate + L-Glutamate (R00694, EC 2.6.1.1, 2.6.1.9). Catalysed by aspartate aminotransferase, chloroplastic: 123915562; histidinol-phosphate aminotransferase: 123907135; aspartate aminotransferase, cytoplasmic: 123899378; aspartate aminotransferase, mitochondrial: 123905767; bifunctional aspartate aminotransferase and glutamate/aspartate-prephenate aminotransferase: 123915658.

Isoleucine biosynthesis, pyruvate => 2-oxobutanoate (module M00535, partly present)
1. Pyruvate => (R)-2-Methylmalate. Reaction R07399. No gene is listed for this step.
2. (R)-2-Methylmalate => 2-Methylmaleate. (R)-2-Methylmalate <=> 2-Methylmaleate + H2O (R03896, EC 4.2.1.35). Catalysed by 3-isopropylmalate/(R)-2-methylmalate dehydratase large subunit: 123902189, 123902494; 3-isopropylmalate/(R)-2-methylmalate dehydratase small subunit: 123921567.
3. 2-Methylmaleate => D-erythro-3-Methylmalate. 2-Methylmaleate + H2O <=> D-erythro-3-Methylmalate (R03898, EC 4.2.1.35). Catalysed by 3-isopropylmalate/(R)-2-methylmalate dehydratase large subunit: 123902189, 123902494; 3-isopropylmalate/(R)-2-methylmalate dehydratase small subunit: 123921567.
4. D-erythro-3-Methylmalate => 2-Oxobutanoate. 2-Oxobutanoate + CO2 + NADH + H+ <=> D-erythro-3-Methylmalate + NAD+ (R00994, EC 1.1.1.85). Catalysed by 3-isopropylmalate dehydrogenase: 123895037, 123899811.

Further reactions
* N-Acetyl-L-citrulline => L-Citrulline. N-Acetyl-L-citrulline + H2O <=> Acetate + L-Citrulline (R09107, EC 3.5.1.16). Catalysed by acetylornithine deacetylase: 123908859, 123909100, 123910007, 123910182.
* L-Threonine => 2-Oxobutanoate. L-Threonine <=> 2-Oxobutanoate + Ammonia (R00996, EC 4.3.1.19). Catalysed by threonine dehydratase: 123904514, 123921360.
* L-Methionine => S-Adenosyl-L-methionine. Orthophosphate + Diphosphate + S-Adenosyl-L-methionine <=> ATP + L-Methionine + H2O (R00177, EC 2.5.1.6). Catalysed by S-adenosylmethionine synthetase: 123883704, 123891065, 123892880, 123907210, 123922313.
* L-Arginine => L-Ornithine + Urea. L-Arginine + H2O <=> L-Ornithine + Urea (R00551, EC 3.5.3.1). Catalysed by arginase: 123920248, 123920249.
* D-Fructose 6-phosphate <=> D-Fructose 1,6-bisphosphate. ATP + D-Fructose 6-phosphate <=> ADP + D-Fructose 1,6-bisphosphate (R00756, EC 2.7.1.11). Catalysed by 6-phosphofructokinase 1: 123883027, 123893662, 123897429, 123903823, 123903872, 123910820, 123912974, 123915536, 123915539, 123924493.
* D-Fructose 1,6-bisphosphate <=> D-Glyceraldehyde 3-phosphate. D-Fructose 1,6-bisphosphate <=> Glycerone phosphate + D-Glyceraldehyde 3-phosphate (R01068, EC 4.1.2.13). Catalysed by fructose-bisphosphate aldolase, class I: 123890421, 123904161, 123907587, 123913895, 123913896, 123919857, 123921042, 123921476, 123924424.
* 3-(4-Hydroxyphenyl)pyruvate => L-Tyrosine. L-Tyrosine + 2-Oxoglutarate <=> 3-(4-Hydroxyphenyl)pyruvate + L-Glutamate (R00734, EC 2.6.1.1, 2.6.1.9). Catalysed by aspartate aminotransferase, chloroplastic: 123915562; histidinol-phosphate aminotransferase: 123907135; aspartate aminotransferase, cytoplasmic: 123899378; aspartate aminotransferase, mitochondrial: 123905767; bifunctional aspartate aminotransferase and glutamate/aspartate-prephenate aminotransferase: 123915658.
* L-Arogenate => L-Tyrosine. L-Arogenate + NADP+ <=> L-Tyrosine + CO2 + NADPH + H+ (R00733, EC 1.3.1.78). Catalysed by arogenate dehydrogenase (NADP+), plant: 123881895, 123894840, 123924091.
* D-Ribose 5-phosphate => 5-Phospho-alpha-D-ribose 1-diphosphate. ATP + D-Ribose 5-phosphate <=> AMP + 5-Phospho-alpha-D-ribose 1-diphosphate (R01049, EC 2.7.6.1). Catalysed by ribose-phosphate pyrophosphokinase: 123883305, 123884826, 123924521.
* 3-Methyl-2-oxobutanoic acid => alpha-Isopropylmalate. alpha-Isopropylmalate + CoA <=> Acetyl-CoA + 3-Methyl-2-oxobutanoic acid + H2O (R01213, EC 2.3.3.13). Catalysed by 2-isopropylmalate synthase: 123893263, 123908750.
* alpha-Isopropylmalate => (2R,3S)-3-Isopropylmalate. (2R,3S)-3-Isopropylmalate <=> alpha-Isopropylmalate (R10170, EC 4.2.1.33). Catalysed by 3-isopropylmalate/(R)-2-methylmalate dehydratase large subunit: 123902189, 123902494; 3-isopropylmalate/(R)-2-methylmalate dehydratase small subunit: 123921567.
* (2R,3S)-3-Isopropylmalate => 4-Methyl-2-oxopentanoate. (2R,3S)-3-Isopropylmalate + NAD+ <=> 4-Methyl-2-oxopentanoate + CO2 + NADH + H+ (R10052, EC 1.1.1.85). Catalysed by 3-isopropylmalate dehydrogenase: 123895037, 123899811.
* L-Aspartate <=> Oxaloacetate. L-Aspartate + 2-Oxoglutarate <=> Oxaloacetate + L-Glutamate (R00355, EC 2.6.1.1). Catalysed by aspartate aminotransferase, chloroplastic: 123915562; aspartate aminotransferase, cytoplasmic: 123899378; aspartate aminotransferase, mitochondrial: 123905767.
* L-Aspartate => L-Asparagine. ATP + L-Aspartate + L-Glutamine + H2O <=> AMP + Diphosphate + L-Asparagine + L-Glutamate (R00578, EC 6.3.5.4). Catalysed by asparagine synthase (glutamine-hydrolysing): 123881849, 123903933, 123906940, 123917864.
* L-Glutamate => L-Glutamine. ATP + L-Glutamate + Ammonia <=> ADP + Orthophosphate + L-Glutamine (R00253, EC 6.3.1.2). Catalysed by glutamine synthetase: 123897368, 123912990, 123913320, 123920715.
* L-Threonine <=> Glycine. L-Threonine <=> Glycine + Acetaldehyde (R00751, EC 4.1.2.48). Catalysed by threonine aldolase: 123889637, 123903163.
* Glycine <=> L-Serine. 5,10-Methylenetetrahydrofolate + Glycine + H2O <=> Tetrahydrofolate + L-Serine (R00945, EC 2.1.2.1). Catalysed by glycine hydroxymethyltransferase: 123896927, 123897899, 123903748, 123903753, 123905595, 123910466, 123910726, 123914215, 123920157.
* L-Serine => Pyruvate. L-Serine <=> Pyruvate + Ammonia (R00220, EC 4.3.1.19). Catalysed by threonine dehydratase: 123904514, 123921360.
* 2-Oxoglutarate <=> L-Glutamate. L-Alanine + 2-Oxoglutarate <=> Pyruvate + L-Glutamate (R00258, EC 2.6.1.2). Catalysed by alanine transaminase: 123884072, 123884089; glutamate--glyoxylate aminotransferase: 123908296.
* (S)-1-Pyrroline-5-carboxylate => L-Proline. L-Proline + NAD+ <=> (S)-1-Pyrroline-5-carboxylate + NADH + H+ (R01248, EC 1.5.1.2). Catalysed by pyrroline-5-carboxylate reductase: 123890668.
* O-Phospho-L-serine => L-Cysteine. O-Phospho-L-serine + Hydrogen sulfide <=> L-Cysteine + Orthophosphate (R07274, EC 2.5.1.47). Catalysed by cysteine synthase: 123883295, 123893897, 123903087, 123903088, 123903089, 123903090, 123907864, 123921261, 123924263, 123924264.
* O-Acetyl-L-serine => S-Sulfo-L-cysteine. O-Acetyl-L-serine + Thiosulfate <=> S-Sulfo-L-cysteine + Acetate (R03132, EC 2.5.1.144). Catalysed by S-sulfo-L-cysteine synthase (O-acetyl-L-serine-dependent): 123891629, 123920746.
* L-Histidinol => L-Histidine. L-Histidinol + 2 NAD+ + H2O <=> L-Histidine + 2 NADH + 2 H+ (R01158, EC 1.1.1.23). Catalysed by histidinol dehydrogenase: 123896805.
* L-Leucine <=> 4-Methyl-2-oxopentanoate. L-Leucine + 2-Oxoglutarate <=> 4-Methyl-2-oxopentanoate + L-Glutamate (R01090, EC 2.6.1.42). Catalysed by branched-chain amino acid aminotransferase: 123894257, 123908051, 123918101, 123918106.

Other genes on the map
* 123902867: glutamate synthase [NADH], amyloplastic isoform X1 [K00264; EC 1.4.1.14]

Modules complete in this genome
* Lysine biosynthesis, DAP aminotransferase pathway, aspartate => lysine (M00527)
* Valine/isoleucine biosynthesis, pyruvate => valine / 2-oxobutanoate => isoleucine (M00019)
* Serine biosynthesis, glycerate-3P => serine (M00020)
* Cysteine biosynthesis, serine => cysteine (M00021)
* Tryptophan biosynthesis, chorismate => tryptophan (M00023)
* Histidine biosynthesis, PRPP => histidine (M00026)
* Ornithine biosynthesis, glutamate => ornithine (M00028)
* Tyrosine biosynthesis, chorismate => arogenate => tyrosine (M00040)
* Citrate cycle, first carbon oxidation, oxaloacetate => 2-oxoglutarate (M00010)
* Glycolysis, core module involving three-carbon compounds (M00002)
* PRPP biosynthesis, ribose-5P => PRPP (M00005)
* Pentose phosphate pathway, non-oxidative phase, fructose-6P => ribose-5P (M00007)
* Proline biosynthesis, glutamate => proline (M00015)
* Threonine biosynthesis, aspartate => homoserine => threonine (M00018)
* Isoleucine biosynthesis, threonine => 2-oxobutanoate => isoleucine (M00570)
* Leucine biosynthesis, 2-oxoisovalerate => 2-oxoisocaproate (M00432)
* Arginine biosynthesis, ornithine => arginine (M00844)
* Phenylalanine biosynthesis, chorismate => arogenate => phenylalanine (M00910)
